225992.5 (emmamglass/ProbioticsAndWomensHealth): Pentose and glucuronate interconversions
Organism: Comamonas kerstersii
6 reactions and 7 genes.
The model file names no subsystems; reactions are grouped by the subsystem or pathway that their identifiers have in BiGG, VMH, KEGG or MetaCyc, so a group may be only a fragment of its pathway.
Gene identifiers with a prefix, such as kyr:CVV65_01965, appear to be sequence matches in KEGG and can belong to other species.

reaction | equation | compartment | EC | gene rule | PMID
rxn01124_c: 2-Dehydro-3-deoxy-D-gluconate:NAD+ 5-oxidoreductase | 2-keto-3-deoxygluconate + NAD <=> 2,5-Diketo-3-deoxy-D-gluconate + NADH + H+ | cytosol | 1.1.1.125, 1.1.1.127 | kyr:CVV65_01965 or bagr:BA6348_14045 or pstg:E8M01_28450 | -
rxn38117_c: GALU | UTP + Glucose-1-phosphate <=> PPi + UDP-glucose | cytosol | 2.7.7.9 | cke:B5M06_10125 | -
rxn00196_c: 2,5-dioxopentanoate:NADP+ 5-oxidoreductase | 2,5-Dioxopentanoate + H2O + NADP <=> NADPH + 2-Oxoglutarate + 2 H+ | cytosol | 1.2.1.26, 1.2.1.3 | bxe:Bxe_A0172 | -
rxn02089_c: CTP:D-ribitol-5-phosphate cytidylyltransferase | Ribitol 5-phosphate + CTP <=> CDP-ribitol + PPi | cytosol | 2.7.7.40 | cke:B5M06_15305 | -
rxn01113_c: D-Ribitol-5-phosphate:NADP+ 2-oxidoreductase | NADP + Ribitol 5-phosphate <=> NADPH + H+ + D-Ribulose5-phosphate | cytosol | 1.1.1.137, 1.1.1.405 | cke:B5M06_15305 | -
rxn01857_c: D-Altronate:NAD+ 3-oxidoreductase | D-Altronate + NAD <=> D-Tagaturonate + NADH + H+ | cytosol | 1.1.1.58 | sbu:SpiBuddy_3010 | -

Genes: kyr:CVV65_01965, bagr:BA6348_14045, pstg:E8M01_28450, cke:B5M06_10125, bxe:Bxe_A0172, cke:B5M06_15305, sbu:SpiBuddy_3010